MetaCyc:NAD salvage pathway V (PNC V cycle) in Arabidopsis thaliana
Subsystem of Model Exported from COBRA Toolbox (emilpaulitz/PCM), a genome-scale metabolic model of Arabidopsis thaliana. It holds 4 reactions and 35 genes.

1. nicotinamide amidohydrolase (R01268), EC 3.5.1.19
   H2O, water + H+, proton + Nicotinamide -> Ammonia + Nicotinate  (chloroplast)
   Genes: GRMZM2G022192_T01.CDS or GRMZM5G819320_T01.CDS or GRMZM2G022192_T03.CDS or GRMZM5G819320_T02.CDS or GRMZM2G022192_T02.CDS or GRMZM2G443495_T02.CDS or GRMZM2G053466_T07.CDS or GRMZM2G169087_T01.CDS or GRMZM2G117614_T01.CDS or GRMZM2G053466_T08.CDS or GRMZM2G117614_T04.CDS or GRMZM2G111309_T01.CDS or GRMZM2G053466_T04.CDS or GRMZM2G443495_T04.CDS or GRMZM2G443495_T05.CDS or GRMZM2G159542_T02.CDS or GRMZM2G117614_T03.CDS or GRMZM2G443495_T01.CDS or GRMZM2G053466_T03.CDS or GRMZM2G159542_T01.CDS or GRMZM2G053466_T01.CDS or GRMZM2G053466_T02.CDS or GRMZM2G103825_T01.CDS or GRMZM2G023023_T01.CDS or GRMZM2G053466_T06.CDS or GRMZM2G443495_T03.CDS or GRMZM2G117614_T02.CDS or GRMZM2G053466_T05.CDS
   Rhea 14545, 14546; KEGG R01268; MetaNetX MNXR101977
   Note: Evidence and GPR from Uniprot or BRENDA

2. 5-phospho-alpha-D-ribose 1-diphosphate:nicotinate ligase (ADP, diphosphate-forming) (R01724), EC 6.3.4.21
   H2O, water + Adenosine 5-triphosphate + 5-Phosphoribosyl 1-pyrophosphate + Nicotinate -> Adenosine 5-diphosphate + Orthophosphate + Diphosphate, Pyrophosphate + H+, proton + Nicotinic acid ribonucleotide  (chloroplast)
   Genes: Potri.007G045400 or Potri.005G139800
   Rhea 36163, 36164; KEGG R01724; MetaNetX MNXR188489
   Note: Evidence and GPR from Uniprot or BRENDA

3. ATP:nicotinamide-nucleotide adenylyltransferase (R03005), EC 2.7.7.1, 2.7.7.18
   Adenosine 5-triphosphate + H+, proton + Nicotinic acid ribonucleotide -> Diphosphate, Pyrophosphate + Deamino-NAD+  (chloroplast)
   Genes: Potri.005G032300 or Potri.013G021900 or Potri.T047200
   Rhea 22860, 22861; KEGG R03005; MetaNetX MNXR188513
   Note: Evidence and GPR from Uniprot or BRENDA

4. deamido-NAD+:L-glutamine amido-ligase (AMP-forming) (R00257), EC 6.3.5.1
   H2O, water + Adenosine 5-triphosphate + Glutamine + Deamino-NAD+ -> NAD+ + Diphosphate, Pyrophosphate + Adenosine 5-monophosphate + Glutamate + H+, proton  (chloroplast)
   Genes: Potri.003G143700 or Potri.001G087400
   Rhea 24384, 24385; KEGG R00257; MetaNetX MNXR190938
   Note: Evidence and GPR from Uniprot or BRENDA